One subsystem of B22L (wtscott31/megasphaera-mjr8396c-gem), a genome-scale metabolic model of an organism or community that the file does not name: 4 reactions and 2 genes.

- ATP + Nicotinamide ribonucleotide <-> PPi + NAD in the cytosol. ATP:nicotinamide-nucleotide adenylyltransferase (EC 2.7.7.18), encoded by NZ_CP007443_1_956.
- ATP + Nicotinate ribonucleotide <-> PPi + Deamido-NAD in the cytosol. ATP:nicotinamide-nucleotide adenylyltransferase (EC 2.7.7.18), encoded by NZ_CP007443_1_956.
- ATP + NH3 + Deamido-NAD -> PPi + 2 H+ + NAD + AMP in the cytosol. deamido-NAD+:ammonia ligase (AMP-forming) (EC 6.3.5.1), encoded by NZ_CP007443_1_1058.
- H2O + ATP + L-Glutamine + Deamido-NAD -> PPi + 2 H+ + NAD + AMP + L-Glutamate in the cytosol. Deamido-NAD+:L-glutamine amido-ligase (AMP-forming) (EC 6.3.5.1), encoded by NZ_CP007443_1_1058.

Subsystem: NAD de novo biosynthesis IV (anaerobic)